One subsystem of AGORA2 Bacillus cereus VD169, a genome-scale metabolic model of Bacillus cereus VD169, version 2.01: 80 reactions and 61 genes.

1. dTDP-4-amino-4,6-dideoxy-D-glucose ammonia-lyase(dTDP-3-oxo-4,6-dideoxy-D-glucose-forming)
   dTDP-4-amino-4,6-dideoxy-D-galactose ⇌ dTDP-3-oxo-4,6-dideoxy-D-glucose + Ammonium  (cytosol)
   Genes: IKA_RS04100

2. R07384
   CMP + 2 H+ + Plasmenylethanolamine ⇌ 1-Alkenyl-2-acylglycerol + CDP-ethanolamine(1-)  (cytosol)
   Genes: WP_000893060.1 or IKA_RS18265

3. Plasmenylethanolamine ethanolamine phosphohydrolase
   H2O + Plasmenylethanolamine ⇌ 1-Alkenyl-2-acylglycerol + O-phosphonatoethanaminium(1-)  (cytosol)
   Genes: WP_000730995.1

4. CDP-glycerol polyglycerophosphate glycerophosphotransferase
   N-Acetyl-beta-D-mannosaminyl-1,4-N-acetyl-D- glucosaminyldiphosphoundecaprenol + 45 CDPglycerol ⇌ 45 CMP + 45 H+ + Prenol-45n teichoic acid  (cytosol)

5. D-alanine-polyphosphoribitol ligase
   45 D-alanine + 45 ATP + Prenol-45n teichoic acid → 45 AMP + 45 H2O + 45 Diphosphate + Prenol-45n teichoic acid-alanine substituted  (cytosol)
   Genes: IKA_RS06335 and IKA_RS06340 and (WP_000807310.1 or IKA_RS06330) and (IKA_RS13045 or IKA_RS06325)

6. Teichoic acid D-alanine substituted export
   Peptidoglycan polymer (n-1 subunits) + Prenol-45n teichoic acid-alanine substituted ⇌ glycerol teichoic acid (n=45), linked, D-ala substituted + Undecaprenyl phosphate  (cytosol)

7. UDP-N-acetylglucosamine:undecaprenylphosphate N-acetylglucosamine -1-phosphate transferase, EC 2.7.8.33
   UDP-N-acetyl-alpha-D-glucosamine(2-) + Undecaprenyl phosphate → UMP + Undecaprenyl diphospho N-acetyl-glucosamine  (cytosol)
   Genes: IKA_RS24875 or IKA_RS27570

8. Minor teichoic acid synthesis (n=30)
   H2O + 30 UDP-N-acetyl-D-galactosamine(2-) + 30 UDPglucose ⇌ minor teichoic acid (acetylgalactosamine glucose phosphate, n=30) + 30 UDP + 30 UMP  (cytosol)

9. teichuronic acid n=45 unlinked GalNAc-GlcA repeated
   45 UDP-N-acetyl-D-galactosamine(2-) + 45 UDP-D-glucuronate ⇌ 45 H+ + teichuronic acid (GlcA + GalNac, 45 repeating unit) + 45 UDP + 45 UMP  (cytosol)
   Genes: unknown genes and (IKA_RS25205 or IKA_RS07430) and IKA_RS07435

10. phospho-N-acetylmuramoyl-pentapeptide-transferase (gamma-glutamate), EC 2.7.8.13
   UDP-N-acetylmuramoyl-L-alanyl-gamma-D-glutamyl-L-lysyl-D-alanyl-D-alanine + Undecaprenyl phosphate → Undecaprenyl-diphospho-N-acetylmuramoyl-L-alanyl-gamma-D-glutamyl-L-lysyl-D-alanyl-D-alanine + UMP  (cytosol)
   Genes: IKA_RS18265 or WP_000893060.1

11. UDP-N-acetylglucosamine-N-acetylmuramyl-(pentapeptide)pyrophosphoryl-undecaprenol N-acetylglucosamine transferase, EC 2.4.1.227
   Undecaprenyl-diphospho-N-acetylmuramoyl-L-alanyl-gamma-D-glutamyl-L-lysyl-D-alanyl-D-alanine + UDP-N-acetyl-alpha-D-glucosamine(2-) → H+ + Undecaprenyl-diphospho-N-acetylmuramoyl-(N-acetylglucosamine)-L-alanyl-gamma-D-glutamyl-L-lysyl-D-alanyl-D-alanine + UDP  (cytosol)
   Genes: WP_000724772.1 or WP_000047562.1 or IKA_RS20040 or IKA_RS18250 or WP_025689214.1 or IKA_RS17445

12. glutamine synthetase (uaaGgla), EC 6.3.1.2
   ATP + Ammonium + Undecaprenyl-diphospho-N-acetylmuramoyl-(N-acetylglucosamine)-L-alanyl-gamma-D-glutamyl-L-lysyl-D-alanyl-D-alanine → ADP + H+ + phosphate + Undecaprenyl-diphospho-N-acetylmuramoyl-(N-acetylglucosamine)-L-alanyl-D-isoglutaminyl-L-lysyl-D-alanyl-D-alanine  (cytosol)
   Genes: IKA_RS17210

13. phospho-N-acetylmuramoyl-pentapeptide-transferase (meso-2,6-diaminopimelate), EC 2.7.8.13
   Undecaprenyl phosphate + UDP-N-acetylmuramoyl-L-alanyl-D-glutamyl-meso-2,6-diaminopimeloyl-D-alanyl-D-alanine → Undecaprenyl-diphospho-N-acetylmuramoyl-L-alanyl-D-glutamyl-meso-2,6-diaminopimeloyl-D-alanyl-D-alanine + UMP  (cytosol)
   Genes: IKA_RS18265 or WP_000893060.1

14. UDP-N-acetylglucosamine-N-acetylmuramyl-(pentapeptide)pyrophosphoryl-undecaprenol N-acetylglucosamine transferase, EC 2.4.1.227
   UDP-N-acetyl-alpha-D-glucosamine(2-) + Undecaprenyl-diphospho-N-acetylmuramoyl-L-alanyl-D-glutamyl-meso-2,6-diaminopimeloyl-D-alanyl-D-alanine → H+ + Undecaprenyl-diphospho-N-acetylmuramoyl-(N-acetylglucosamine)-L-ala-D-glu-meso-2,6-diaminopimeloyl-D-ala-D-ala + UDP  (cytosol)
   Genes: WP_000724772.1 or WP_025689214.1 or IKA_RS17445 or WP_000047562.1 or IKA_RS20040 or IKA_RS18250

15. glutamine synthetase (uaagmda), EC 6.3.1.2
   ATP + Ammonium + Undecaprenyl-diphospho-N-acetylmuramoyl-(N-acetylglucosamine)-L-ala-D-glu-meso-2,6-diaminopimeloyl-D-ala-D-ala → ADP + H+ + phosphate + Undecaprenyl-diphospho-N-acetylmuramoyl-(N-acetylglucosamine)-L-alanyl-D-glutaminyl-meso-2,6-diaminopimeloyl-D-alanyl-D-alanine  (cytosol)
   Genes: IKA_RS17210

16. Peptidoglycan subunit synthesis
   Peptidoglycan polymer (n-1 subunits) + H+ + Undecaprenyl-diphospho-N-acetylmuramoyl-(N-acetylglucosamine)-L-ala-D-glu-meso-2,6-diaminopimeloyl-D-ala-D-ala → Peptidoglycan polymer (n subunits) + CO2 + Undecaprenyl diphosphate  (cytosol)
   Genes: IKA_RS07245 or IKA_RS25745 or IKA_RS04925 or IKA_RS06765

17. undecaprenyl-diphosphatase, EC 3.6.1.27
   H2O + Undecaprenyl diphosphate → H+ + phosphate + Undecaprenyl phosphate  (cytosol)
   Genes: IKA_RS06400 or IKA_RS12330 or WP_001110124.1 or WP_000796253.1 or WP_001279958.1 or IKA_RS01020 or IKA_RS02930

18. Teichoic acid glucose substituted export
   Peptidoglycan polymer (n-1 subunits) + Prenol-45n teichoic acid-glucose substituted ⇌ glycerol teichoic acid (n=45), linked, glucose substituted + Undecaprenyl phosphate  (cytosol)

19. Teichoic acid unsubstituted export
   Peptidoglycan polymer (n-1 subunits) + Prenol-45n teichoic acid ⇌ glycerol teichoic acid (n=45), linked, unsubstituted + Undecaprenyl phosphate  (cytosol)

20. Polyglycerol-phosphate alpha-glucosyltransferase
   Prenol-45n teichoic acid + 45 UDPglucose ⇌ 45 H+ + Prenol-45n teichoic acid-glucose substituted + 45 UDP  (cytosol)
   Genes: IKA_RS25970

21. Ethanolamine ammonia-lyase, EC 4.3.1.7
   Ethanolamine → Acetaldehyde + Ammonium  (cytosol)
   Genes: IKA_RS01110 or WP_000625682.1

22. glucosamine-1-phosphate N-acetyltransferase, EC 2.3.1.157
   Acetyl-CoA + D-Glucosamine 1-phosphate → N-Acetyl-D-glucosamine 1-phosphate + CoA + H+  (cytosol)
   Genes: 1053241.3.5245_5_4.peg

23. glutamine synthetase (uaaAgld), EC 6.3.1.2
   ATP + Ammonium + Undecaprenyl-diphospho-N-acetylmuramoyl-(N-acetylglucosamine)-L-alanyl-D-glutamyl-L-lysyl-D-alanyl-D-alanine → ADP + H+ + phosphate + Undecaprenyl-diphospho-N-acetylmuramoyl-(N-acetylglucosamine)-L-alanyl-D-glutaminyl-L-lysyl-D-alanyl-D-alanine  (cytosol)
   Genes: IKA_RS17210

24. Hexadecanoyl(palmitoyl)-glycerol-3-phosphate O-acyltransferase
   Glycerol 3-phosphate + fa6coa,Iso-C16:0 CoA Isohexadecanoyl-CoA ⇌ 1-hexadecanoyl-sn-glycerol 3-phosphate + CoA  (cytosol)
   Genes: (WP_000610870.1 or WP_000258974.1) or (IKA_RS17965 and IKA_RS16760)

25. isoheptadecanoyl-UDP-glucosyltransferase (monoglucosyl)
   1,2-Diisoheptadecanoyl-sn-glycerol + UDPglucose ⇌ H+ + Monoglucosyl-1,2 diisoheptadecanoylglycerol + UDP  (cytosol)
   Genes: IKA_RS01990

26. isoheptadecanoyl-UDP-glucosyltransferase (diglucosyl)
   Monoglucosyl-1,2 diisoheptadecanoylglycerol + UDPglucose ⇌ Diglucosyl-1,2 diisoheptadecanoylglycerol + H+ + UDP  (cytosol)
   Genes: IKA_RS01990

27. isoheptadecanoyl-lipoteichoic acid synthesis (n=24), linked, unsubstituted, EC 2.7.8.12
   24 CDPglycerol + Diglucosyl-1,2 diisoheptadecanoylglycerol ⇌ 24 CMP + 24 H+ + Isoheptadecanoyllipoteichoic acid (n=24), linked, unsubstituted  (cytosol)

28. Isoheptadecanoyl-lipoteichoic acid synthesis n=24 linked glucose substituted
   Isoheptadecanoyllipoteichoic acid (n=24), linked, unsubstituted + 24 UDPglucose ⇌ 24 H+ + Isoheptadecanoyllipoteichoic acid (n=24), linked, glucose substituted + 24 UDP  (cytosol)
   Genes: IKA_RS25970

29. Isoheptadecanoyl-lipoteichoic acid synthesis n=24 unlinked D-alanine substituted
   24 D-alanine + 24 ATP + Isoheptadecanoyllipoteichoic acid (n=24), linked, unsubstituted → 24 AMP + 24 H2O + Isoheptadecanoyllipoteichoic acid (n=24), linked, D-alanine substituted + 24 Diphosphate  (cytosol)
   Genes: IKA_RS13045 or IKA_RS06325

30. isoheptadecanoyl-lipoteichoic acid synthesis (n=24), linked, N-acetylglucosamine substituted, EC 2.7.8.-
   Isoheptadecanoyllipoteichoic acid (n=24), linked, unsubstituted + 24 UDP-N-acetyl-alpha-D-glucosamine(2-) ⇌ 24 H+ + Isoheptadecanoyllipoteichoic acid (n=24), linked, N-acetyl-D-glucosamine + 24 UDP  (cytosol)
   Genes: IKA_RS24875 or IKA_RS27570

31. isopentadecanoyl-UDP-glucosyltransferase (monoglucosyl)
   1,2-Diisopentadecanoyl-sn-glycerol + UDPglucose ⇌ H+ + Monoglucosyl-1,2 diisopentadecanoylglycerol + UDP  (cytosol)
   Genes: IKA_RS01990

32. isopentadecanoyl-UDP-glucosyltransferase (diglucosyl)
   Monoglucosyl-1,2 diisopentadecanoylglycerol + UDPglucose ⇌ Diglucosyl-1,2 diisopentadecanoylglycerol + H+ + UDP  (cytosol)
   Genes: IKA_RS01990

33. isotetradecanoyl-UDP-glucosyltransferase (monoglucosyl)
   1,2-Diisotetradecanoyl-sn-glycerol + UDPglucose ⇌ H+ + Monoglucosyl-1,2 diisotetradecanoylglycerol + UDP  (cytosol)
   Genes: IKA_RS01990

34. isotetradecanoyl-UDP-glucosyltransferase (diglucosyl)
   Monoglucosyl-1,2 diisotetradecanoylglycerol + UDPglucose ⇌ Diglucosyl-1,2 diisotetradecanoylglycerol + H+ + UDP  (cytosol)
   Genes: IKA_RS01990

35. isohexadecanoyl-UDP-glucosyltransferase (monoglucosyl)
   1,2-Diisohexadecanoyl-sn-glycerol + UDPglucose ⇌ H+ + Monoglucosyl-1,2 diisohexadecanoylglycerol + UDP  (cytosol)
   Genes: IKA_RS01990

36. isohexadecanoyl-UDP-glucosyltransferase (diglucosyl)
   Monoglucosyl-1,2 diisohexadecanoylglycerol + UDPglucose ⇌ Diglucosyl-1,2 diisohexadecanoylglycerol + H+ + UDP  (cytosol)
   Genes: IKA_RS01990

37. Myristoyl-UDP-glucosyltransferase monoglucosyl
   1,2-Diacyl-sn-glycerol (ditetradecanoyl, n-C14:0) + UDPglucose ⇌ H+ + Monoglucosyl-1,2 dimyristoylglycerol + UDP  (cytosol)
   Genes: IKA_RS01990

38. Myristoyl-UDP-glucosyltransferase diglucosyl
   Monoglucosyl-1,2 dimyristoylglycerol + UDPglucose ⇌ Diglucosyl-1,2 dimyristoylglycerol + H+ + UDP  (cytosol)
   Genes: IKA_RS01990

39. phosphoglucosamine mutase, EC 5.4.2.10
   D-Glucosamine 1-phosphate ⇌ D-Glucosamine 6-phosphate  (cytosol)
   Genes: 1053241.3.79_3.peg

40. Palmitoyl-UDP-glucosyltransferase monoglucosyl
   1,2-Diacyl-sn-glycerol (dihexadecanoyl, n-C16:0) + UDPglucose ⇌ H+ + Monoglucosyl-1,2 dipalmitoylglycerol + UDP  (cytosol)
   Genes: IKA_RS01990

41. Palmitoyl-UDP-glucosyltransferase diglucosyl
   Monoglucosyl-1,2 dipalmitoylglycerol + UDPglucose ⇌ Diglucosyl-1,2 dipalmitoylglycerol + H+ + UDP  (cytosol)
   Genes: IKA_RS01990

42. Stearoyl-glycerol-3-phosphate O-acyltransferase
   Glycerol 3-phosphate + Stearoyl-CoA (n-C18:0CoA) → 1-octadecanoyl-sn-glycerol 3-phosphate + CoA  (cytosol)
   Genes: (WP_000610870.1 or WP_000258974.1) or (IKA_RS16760 and IKA_RS17965)

43. Stearoyl-UDP-glucosyltransferase monoglucosyl
   1,2-Diacyl-sn-glycerol (dioctadecanoyl, n-C18:0) + UDPglucose → H+ + Monoglucosyl-1,2 distearoylglycerol + UDP  (cytosol)
   Genes: IKA_RS01990

44. Stearoyl-UDP-glucosyltransferase diglucosyl
   Monoglucosyl-1,2 distearoylglycerol + UDPglucose → Diglucosyl-1,2 distearoylglycerol + H+ + UDP  (cytosol)
   Genes: IKA_RS01990

45. stearoyl-lipoteichoic acid synthesis (n=24), linked, unsubstituted, EC 2.7.8.12
   24 CDPglycerol + Diglucosyl-1,2 distearoylglycerol ⇌ 24 CMP + 24 H+ + Stearoyllipoteichoic acid (n=24), linked, unsubstituted  (cytosol)

46. Stearoyl-lipoteichoic acsd synthesis n=24 linked glucose substituted
   Stearoyllipoteichoic acid (n=24), linked, unsubstituted + 24 UDPglucose ⇌ 24 H+ + Stearoyllipoteichoic acid (n=24), linked, glucose substituted + 24 UDP  (cytosol)
   Genes: IKA_RS25970

47. Stearoyl-lipoteichoic acid synthesis n=24 unlinked D-alanine substituted
   24 D-alanine + 24 ATP + Stearoyllipoteichoic acid (n=24), linked, unsubstituted → 24 AMP + 24 H2O + 24 Diphosphate + Stearoyllipoteichoic acid (n=24), linked, D-alanine substituted  (cytosol)
   Genes: IKA_RS06325 or IKA_RS13045

48. stearoyl-lipoteichoic acid synthesis (n=24), linked, N-acetylglucosamine substituted, EC 2.7.8.-
   Stearoyllipoteichoic acid (n=24), linked, unsubstituted + 24 UDP-N-acetyl-alpha-D-glucosamine(2-) ⇌ 24 H+ + Stearoyllipoteichoic acid (n=24), linked, N-acetyl-D-glucosamine + 24 UDP  (cytosol)
   Genes: IKA_RS27570 or IKA_RS24875

49. Tetradecanoyl-CoA(myristoyl)-glycerol-3-phosphate O-acyltransferase
   Glycerol 3-phosphate + Tetradecanoyl-CoA (n-C14:0CoA) ⇌ 1-tetradecanoyl-sn-glycerol 3-phosphate + CoA  (cytosol)
   Genes: (WP_000610870.1 or WP_000258974.1) or (IKA_RS17965 and IKA_RS16760)

50. DTDP-4-Dehydrorhamnose 3, 5-Epimerase, EC 5.1.3.13
   dTDP-4-dehydro-6-deoxy-alpha-D-glucose(2-) → dTDP-4-dehydro-6-deoxy-L-mannose(2-)  (cytosol)
   Genes: WP_000869416.1 or IKA_RS05595

51. anteisoheptadecanoyl-lipoteichoic acid synthesis (n=24), linked, unsubstituted, EC 2.7.8.12
   24 CDPglycerol + Diglucosyl-1,2 dianteisoheptadecanoylglycerol ⇌ Anteisoheptadecanoyllipoteichoic acid (n=24), linked, unsubstituted + 24 CMP + 24 H+  (cytosol)

52. Anteisoheptadecanoyl-lipoteichoic acid synthesis n=24 linked glucose substituted
   Anteisoheptadecanoyllipoteichoic acid (n=24), linked, unsubstituted + 24 UDPglucose ⇌ Anteisoheptadecanoyllipoteichoic acid (n=24), linked, glucose substituted + 24 H+ + 24 UDP  (cytosol)
   Genes: IKA_RS25970

53. Anteisoheptadecanoyl-lipoteichoic acid synthesis n=24 unlinked D-alanine substituted
   Anteisoheptadecanoyllipoteichoic acid (n=24), linked, unsubstituted + 24 D-alanine + 24 ATP → Anteisoheptadecanoyllipoteichoic acid (n=24), linked, D-alanine substituted + 24 AMP + 24 H2O + 24 Diphosphate  (cytosol)
   Genes: IKA_RS06325 or IKA_RS13045

54. anteisoheptadecanoyl-lipoteichoic acid synthesis (n=24), linked, N-acetylglucosamine substituted, EC 2.7.8.-
   Anteisoheptadecanoyllipoteichoic acid (n=24), linked, unsubstituted + 24 UDP-N-acetyl-alpha-D-glucosamine(2-) ⇌ Anteisoheptadecanoyllipoteichoic acid (n=24), linked, N-acetyl-D-glucosamine + 24 H+ + 24 UDP  (cytosol)
   Genes: IKA_RS24875 or IKA_RS27570

55. Myristoyl-lipoteichoic acid synthesis n=24 linked glucose substituted
   Myristoyllipoteichoic acid (n=24), linked, unsubstituted + 24 UDPglucose ⇌ 24 H+ + Myristoyllipoteichoic acid (n=24), linked, glucose substituted + 24 UDP  (cytosol)
   Genes: IKA_RS25970

56. Palmitoyl-lipoteichoic acid synthesis n=24 linked glucose substituted
   Palmitoyllipoteichoic acid (n=24), linked, unsubstituted + 24 UDPglucose ⇌ 24 H+ + Palmitoyllipoteichoic acid (n=24), linked, glucose substituted + 24 UDP  (cytosol)
   Genes: IKA_RS25970

57. Anteisopentadecanoyl-lipoteichoic acid synthesis n=24 linked glucose substituted
   Anteisopentadecanoyllipoteichoic acid (n=24), linked, unsubstituted + 24 UDPglucose ⇌ Anteisopentadecanoyllipoteichoic acid (n=24), linked, glucose substituted + 24 H+ + 24 UDP  (cytosol)
   Genes: IKA_RS25970

58. Isotetradecanoyl-lipoteichoic acid synthesis n=24 linked glucose substituted
   Isotetradecanoyllipoteichoic acid (n=24), linked, unsubstituted + 24 UDPglucose ⇌ 24 H+ + Isotetradecanoyllipoteichoic acid (n=24), linked, glucose substituted + 24 UDP  (cytosol)
   Genes: IKA_RS25970

59. Isopentadecanoyl-lipoteichoic acid synthesis n=24 linked glucose substituted
   Isopentadecanoyllipoteichoic acid (n=24), linked, unsubstituted + 24 UDPglucose ⇌ 24 H+ + Isopentadecanoyllipoteichoic acid (n=24), linked, glucose substituted + 24 UDP  (cytosol)
   Genes: IKA_RS25970

60. Isohexadecanoyl-lipoteichoic acid synthesis n=24 linked glucose substituted
   Isohexadecanoyllipoteichoic acid (n=24), linked, unsubstituted + 24 UDPglucose ⇌ 24 H+ + Isohexadecanoyllipoteichoic acid (n=24), linked, glucose substituted + 24 UDP  (cytosol)
   Genes: IKA_RS25970

61. Myristoyl-lipoteichoic acid synthesis n=24 unlinked D-alanine substituted
   24 D-alanine + 24 ATP + Myristoyllipoteichoic acid (n=24), linked, unsubstituted → 24 AMP + 24 H2O + Myristoyllipoteichoic acid (n=24), linked, D-alanine substituted + 24 Diphosphate  (cytosol)
   Genes: IKA_RS06325 or IKA_RS13045

62. Palmitoyl-lipoteichoic acid synthesis n=24 unlinked D-alanine substituted
   24 D-alanine + 24 ATP + Palmitoyllipoteichoic acid (n=24), linked, unsubstituted → 24 AMP + 24 H2O + Palmitoyllipoteichoic acid (n=24), linked, D-alanine substituted + 24 Diphosphate  (cytosol)
   Genes: IKA_RS13045 or IKA_RS06325

63. Anteisopentadecanoyl-lipoteichoic acid synthesis n=24 unlinked D-alanine substituted
   Anteisopentadecanoyllipoteichoic acid (n=24), linked, unsubstituted + 24 D-alanine + 24 ATP → Anteisopentadecanoyllipoteichoic acid (n=24), linked, D-alanine substituted + 24 AMP + 24 H2O + 24 Diphosphate  (cytosol)
   Genes: IKA_RS13045 or IKA_RS06325

64. Isotetradecanoyl-lipoteichoic acid synthesis n=24 unlinked D-alanine substituted
   24 D-alanine + 24 ATP + Isotetradecanoyllipoteichoic acid (n=24), linked, unsubstituted → 24 AMP + 24 H2O + Isotetradecanoyllipoteichoic acid (n=24), linked, D-alanine substituted + 24 Diphosphate  (cytosol)
   Genes: IKA_RS13045 or IKA_RS06325

65. Isopentadecanoyl-lipoteichoic acid synthesis n=24 unlinked D-alanine substituted
   24 D-alanine + 24 ATP + Isopentadecanoyllipoteichoic acid (n=24), linked, unsubstituted → 24 AMP + 24 H2O + Isopentadecanoyllipoteichoic acid (n=24), linked, D-alanine substituted + 24 Diphosphate  (cytosol)
   Genes: IKA_RS06325 or IKA_RS13045

66. Isohexadecanoyl-lipoteichoic acid synthesis n=24 unlinked D-alanine substituted
   24 D-alanine + 24 ATP + Isohexadecanoyllipoteichoic acid (n=24), linked, unsubstituted → 24 AMP + 24 H2O + Isohexadecanoyllipoteichoic acid (n=24), linked, D-alanine substituted + 24 Diphosphate  (cytosol)
   Genes: IKA_RS06325 or IKA_RS13045

67. myristoyl-lipoteichoic acid synthesis (n=24), linked, N-acetylglucosamine substituted, EC 2.7.8.-
   Myristoyllipoteichoic acid (n=24), linked, unsubstituted + 24 UDP-N-acetyl-alpha-D-glucosamine(2-) ⇌ 24 H+ + Myristoyllipoteichoic acid (n=24), linked, N-acetyl-D-glucosamine + 24 UDP  (cytosol)
   Genes: IKA_RS24875 or IKA_RS27570

68. palmitoyl-lipoteichoic acid synthesis (n=24), linked, N-acetylglucosamine substituted, EC 2.7.8.-
   Palmitoyllipoteichoic acid (n=24), linked, unsubstituted + 24 UDP-N-acetyl-alpha-D-glucosamine(2-) ⇌ 24 H+ + Palmitoyllipoteichoic acid (n=24), linked, N-acetyl-D-glucosamine + 24 UDP  (cytosol)
   Genes: IKA_RS27570 or IKA_RS24875

69. anteisopentadecanoyl-lipoteichoic acid synthesis (n=24), linked, N-acetylglucosamine substituted, EC 2.7.8.-
   Anteisopentadecanoyllipoteichoic acid (n=24), linked, unsubstituted + 24 UDP-N-acetyl-alpha-D-glucosamine(2-) ⇌ Anteisopentadecanoyllipoteichoic acid (n=24), linked, N-acetyl-D-glucosamine + 24 H+ + 24 UDP  (cytosol)
   Genes: IKA_RS27570 or IKA_RS24875

70. isotetradecanoyl-lipoteichoic acid synthesis (n=24), linked, N-acetylglucosamine substituted, EC 2.7.8.-
   Isotetradecanoyllipoteichoic acid (n=24), linked, unsubstituted + 24 UDP-N-acetyl-alpha-D-glucosamine(2-) ⇌ 24 H+ + Isotetradecanoyllipoteichoic acid (n=24), linked, N-acetyl-D-glucosamine + 24 UDP  (cytosol)
   Genes: IKA_RS27570 or IKA_RS24875

71. isopentadecanoyl-lipoteichoic acid synthesis (n=24), linked, N-acetylglucosamine substituted, EC 2.7.8.-
   Isopentadecanoyllipoteichoic acid (n=24), linked, unsubstituted + 24 UDP-N-acetyl-alpha-D-glucosamine(2-) ⇌ 24 H+ + Isopentadecanoyllipoteichoic acid (n=24), linked, N-acetyl-D-glucosamine + 24 UDP  (cytosol)
   Genes: IKA_RS24875 or IKA_RS27570

72. isohexadecanoyl-lipoteichoic acid synthesis (n=24), linked, N-acetylglucosamine substituted, EC 2.7.8.-
   Isohexadecanoyllipoteichoic acid (n=24), linked, unsubstituted + 24 UDP-N-acetyl-alpha-D-glucosamine(2-) ⇌ 24 H+ + Isohexadecanoyllipoteichoic acid (n=24), linked, N-acetyl-D-glucosamine + 24 UDP  (cytosol)
   Genes: IKA_RS27570 or IKA_RS24875

73. UDP-N-acetylenolpyruvoylglucosamine reductase, EC 1.1.1.158
   H+ + NADPH + UDP-N-acetyl-3-O-(1-carboxyvinyl)-D-glucosamine → NADP+ + UDP-N-acetylmuramate  (cytosol)
   Genes: IKA_RS24390 or WP_000946323.1 or WP_000437018.1 or IKA_RS07665 or IKA_RS18245

74. UDP-N-acetylmuramoyl-L-alanine synthetase, EC 6.3.2.8
   L-alanine + ATP + UDP-N-acetylmuramate → ADP + H+ + phosphate + UDP-N-acetylmuramoyl-L-alanine  (cytosol)
   Genes: IKA_RS22400 or WP_000012473.1

75. UDP-N-acetylmuramoyl-L-alanyl-D-glutamate synthetase, EC 6.3.2.9
   ATP + D-Glutamate + UDP-N-acetylmuramoyl-L-alanine → ADP + H+ + phosphate + UDP-N-acetylmuramoyl-L-alanyl-D-glutamate  (cytosol)
   Genes: IKA_RS18260 or WP_000860111.1

76. UDP-N-acetylmuramoyl-L-alanyl-D-glutamate:L-lysine ligase
   ATP + L-lysine + UDP-N-acetylmuramoyl-L-alanyl-D-glutamate ⇌ ADP + H+ + phosphate + UDP-N-acetylmuramoyl-L-alanyl-alpha-D-glutamyl-L-lysine  (cytosol)
   Genes: WP_000642750.1 or WP_000366588.1 or IKA_RS20105

77. UDP-N-acetylmuramoyl-L-alanyl-D-glutamyl-meso-2,6-diaminopimelate synthetase, EC 6.3.2.13
   meso-2,6-Diaminoheptanedioate + ATP + UDP-N-acetylmuramoyl-L-alanyl-D-glutamate → ADP + H+ + phosphate + UDP-N-acetylmuramoyl-L-alanyl-D-gamma-glutamyl-meso-2,6-diaminopimelate  (cytosol)
   Genes: IKA_RS18270

78. UDP-N-acetylmuramoyl-L-alanyl-D-glutamyl-meso-2,6-diaminopimeloyl-D-alanyl-D-alanine synthetase, EC 6.3.2.15
   D-Alanyl-D-alanine + ATP + UDP-N-acetylmuramoyl-L-alanyl-D-gamma-glutamyl-meso-2,6-diaminopimelate → ADP + H+ + phosphate + UDP-N-acetylmuramoyl-L-alanyl-D-glutamyl-meso-2,6-diaminopimeloyl-D-alanyl-D-alanine  (cytosol)

79. Undecaprenyl diphosphate synthase, EC 2.5.1.31
   Farnesyl diphosphate + 8 Isopentenyl diphosphate → 8 Diphosphate + Undecaprenyl diphosphate  (cytosol)
   Genes: IKA_RS17815

80. URFGTT, EC 2.1.1.-
   2-Octaprenyl-6-methoxy-1,4-benzoquinone + S-Adenosyl-L-methionine → 2-Octaprenyl-3-methyl-6-methoxy-1,4-benzoquinone + S-Adenosyl-L-homocysteine + H+  (cytosol)
   Genes: 1053241.3.1345_13.peg or 1053241.3.1868_13.peg

Genes: IKA_RS24875, IKA_RS27570, IKA_RS04100, IKA_RS06335, IKA_RS06340, WP_000807310.1, IKA_RS06330, IKA_RS13045, IKA_RS06325, WP_000642750.1, WP_000366588.1, IKA_RS20105, WP_000893060.1, IKA_RS18265, IKA_RS01110, WP_000625682.1, 1053241.3.5245_5_4.peg, IKA_RS17210, WP_000610870.1, WP_000258974.1, IKA_RS17965, IKA_RS16760, IKA_RS01990, IKA_RS07245, IKA_RS25745, IKA_RS04925, IKA_RS06765, 1053241.3.79_3.peg, IKA_RS25970, WP_000730995.1, WP_000869416.1, IKA_RS05595, IKA_RS25205, IKA_RS07430, IKA_RS07435, IKA_RS18270, WP_000724772.1, WP_000047562.1, IKA_RS20040, IKA_RS18250, WP_025689214.1, IKA_RS17445, IKA_RS18260, WP_000860111.1, IKA_RS22400, WP_000012473.1, IKA_RS24390, WP_000946323.1, WP_000437018.1, IKA_RS07665, IKA_RS18245, IKA_RS06400, IKA_RS12330, WP_001110124.1, WP_000796253.1, WP_001279958.1, IKA_RS01020, IKA_RS02930, IKA_RS17815, 1053241.3.1345_13.peg, 1053241.3.1868_13.peg

Subsystem: Cell wall biosynthesis